One subsystem of SRR9222082.asm1 (Gibbons-Lab/2021_microbiome_course_data), a genome-scale metabolic model of an organism or community that the file does not name: 27 reactions and 30 genes.
The model file names no subsystems; reactions are grouped by the subsystem or pathway that their identifiers have in BiGG, VMH, KEGG or MetaCyc, so a group may be only a fragment of its pathway.

reaction | equation | compartment | EC | gene rule | PMID
ATP synthase (four protons for one ATP) (periplasm) | ADP [cytosol] + 4 H+ [periplasm] + Phosphate [cytosol] <-> ATP [cytosol] + H2O [cytosol] + 3 H+ [cytosol] | several | 3.6.3.14 | k141_12_29 and k141_12_32 and k141_12_33 and k141_12_34 | -
Calcium transport via ABC system | ATP [cytosol] + Calcium [extracellular space] + H2O [cytosol] -> ADP [cytosol] + Calcium [cytosol] + H+ [cytosol] + Phosphate [cytosol] | several | 3.6.3.8 | k141_28_7 or k141_34_246 | -
Cytochrome c oxidase aa3  2 protons1 electron    periplasm | 2 Ferrocytochrome c C42H53FeN8O6S2 [cytosol] + 2 H+ [cytosol] + 0.5 O2 [cytosol] -> 2 Ferricytochrome c C42H52FeN8O6S2 [cytosol] + H2O [cytosol] + 2 H+ [periplasm] | several | - | - | -
Glycerol-3-phosphate dehydrogenase (ubiquinone-8) | Glycerol 3-phosphate + Ubiquinone-8 -> Dihydroxyacetone phosphate + Ubiquinol-8 | cytosol | - | k141_47_182 | -
Glycerol-3-phosphate dehydrogenase (demethylmenaquinone-8) | 2-Demethylmenaquinone 8 + Glycerol 3-phosphate -> 2-Demethylmenaquinol 8 + Dihydroxyacetone phosphate | cytosol | 1.1.99.5 | k141_47_182 | -
Hydrogenase (ubiquinone-8: 2 protons) (periplasm) | Hydrogen [cytosol] + 2 H+ [cytosol] + Ubiquinone-8 [cytosol] -> 2 H+ [periplasm] + Ubiquinol-8 [cytosol] | several | - | (k141_45_102 and k141_45_97) or (k141_45_101 and k141_45_102 and k141_45_97) | -
D-lactate dehydrogenase | D-Lactate + Ubiquinone-8 -> Pyruvate + Ubiquinol-8 | cytosol | - | k141_34_164 | -
L-Lactate dehydrogenase (ubiquinone) | L-Lactate + Ubiquinone-8 -> Pyruvate + Ubiquinol-8 | cytosol | 1.1.2.3 | k141_47_159 | -
NADH dehydrogenase (ubiquinone-8 & 3 protons) (periplasm) | 4 H+ [cytosol] + NADH [cytosol] + Ubiquinone-8 [cytosol] -> 3 H+ [periplasm] + NAD+ [cytosol] + Ubiquinol-8 [cytosol] | several | 1.6.5.3 | (k141_12_114 and k141_17_41 and k141_17_44) or (k141_12_114 and k141_17_41 and k141_45_100) or (k141_12_114 and k141_17_41 and k141_45_100 and k141_45_102) or (k141_12_114 and k141_17_44 and k141_45_100 and k141_45_102) or (k141_12_114 and k141_45_100 and k141_45_101 and k141_45_97) or (k141_12_114 and k141_17_41 and k141_45_100 and k141_45_101 and k141_45_102) or (k141_12_114 and k141_17_44 and k141_45_100 and k141_45_101 and k141_45_102) or (k141_12_114 and k141_45_100 and k141_45_101 and k141_45_102 and k141_45_97) | -
NADH dehydrogenase (demethylmenaquinone-8 & 3 protons) (periplasm) | 2-Demethylmenaquinone 8 [cytosol] + 4 H+ [cytosol] + NADH [cytosol] -> 2-Demethylmenaquinol 8 [cytosol] + 3 H+ [periplasm] + NAD+ [cytosol] | several | 1.6.5.3 | (k141_12_114 and k141_17_41 and k141_45_100) or (k141_12_114 and k141_17_41 and k141_45_100 and k141_45_102) or (k141_12_114 and k141_17_44 and k141_45_100 and k141_45_102) or (k141_12_114 and k141_45_100 and k141_45_101 and k141_45_97) or (k141_12_114 and k141_17_41 and k141_45_100 and k141_45_101 and k141_45_102) or (k141_12_114 and k141_17_44 and k141_45_100 and k141_45_101 and k141_45_102) or (k141_12_114 and k141_45_100 and k141_45_101 and k141_45_102 and k141_45_97) | -
NADH dehydrogenase (ubiquinone-8 ) | H+ + NADH + Ubiquinone-8 -> NAD+ + Ubiquinol-8 | cytosol | - | k141_17_41 or (k141_12_111 and k141_12_114 and k141_17_41 and k141_45_102 and k141_45_97) | -
NADH dehydrogenase (demethylmenaquinone-8 & 0 protons) | 2-Demethylmenaquinone 8 + H+ + NADH -> 2-Demethylmenaquinol 8 + NAD+ | cytosol | - | (k141_12_114 and k141_17_41 and k141_45_102) or (k141_12_111 and k141_12_114 and k141_17_41 and k141_45_102 and k141_45_97) | -
NAD transhydrogenase | NAD+ + NADPH -> NADH + NADP+ | cytosol | 1.6.1.1, 1.6.1.2, 1.6.1.3 | k141_47_54 | -
Nitrite Reductase (NADH) | 5 H+ + 3 NADH + Nitrite -> 2 H2O + 3 NAD+ + Ammonium | cytosol | 1.7.1.15, 1.7.1.4 | k141_41_66 | -
Polyphosphate kinase | ATP + Phosphate -> ADP + Diphosphate | cytosol | - | k141_34_305 or k141_45_276 | -
Polyphosphate kinase | ATP + Diphosphate -> ADP + Inorganic triphosphate | cytosol | - | k141_34_305 or k141_45_276 | -
Succinate dehyrdogenase | FADH2 + Ubiquinone-8 -> FAD + Ubiquinol-8 | cytosol | - | k141_45_228 | -
Thioredoxin reductase (NADPH) | H+ + NADPH + Oxidized thioredoxin -> NADP+ + Reduced thioredoxin | cytosol | 1.6.4.5, 1.8.1.9 | k141_29_103 or k141_34_262 or k141_34_263 or k141_43_38 or (k141_34_262 and k141_34_263) | -
Crotonobetainyl-CoA: carnitine CoA transferase | L-Carnitine + Crotonobetainyl-CoA <-> L-Carnitinyl-CoA + Crotonobetaine | cytosol | 2.8.3.21 | k141_6_20 | -
Carnityl-CoA dehydratse | L-Carnitinyl-CoA <-> Crotonobetainyl-CoA + H2O | cytosol | 4.2.1.149 | k141_45_473 | -
Cytochrome oxidase bd (menaquinol-8: 2 protons) (periplasm) | 2 H+ [cytosol] + Menaquinol 8 [cytosol] + 0.5 O2 [cytosol] -> H2O [cytosol] + 2 H+ [periplasm] + Menaquinone 8 [cytosol] | several | - | k141_47_78 | -
Glycerol-3-phosphate dehydrogenase (menaquinone-8) | Glycerol 3-phosphate + Menaquinone 8 -> Dihydroxyacetone phosphate + Menaquinol 8 | cytosol | - | k141_47_182 | -
Quinol monooxygenase (menaquinol 8) | Menaquinol 8 + 2 O2 -> 2 H+ + Menaquinone 8 + 2 Superoxide anion | cytosol | - | - | -
L-Lactate dehydrogenase (menaquinone) | L-Lactate + Menaquinone 8 -> Menaquinol 8 + Pyruvate | cytosol | 1.1.2.3 | k141_47_159 | -
NADH dehydrogenase (menaquinone-8 & 0 protons) | H+ + Menaquinone 8 + NADH -> Menaquinol 8 + NAD+ | cytosol | - | (k141_12_114 and k141_17_41 and k141_45_102) or (k141_12_111 and k141_12_114 and k141_17_41 and k141_45_102 and k141_45_97) | -
NADH dehydrogenase (menaquinone-8 & 3 protons) (periplasm) | 4 H+ [cytosol] + Menaquinone 8 [cytosol] + NADH [cytosol] -> 3 H+ [periplasm] + Menaquinol 8 [cytosol] + NAD+ [cytosol] | several | 1.6.5.3 | (k141_12_114 and k141_17_41 and k141_45_100) or (k141_12_114 and k141_17_41 and k141_45_100 and k141_45_102) or (k141_12_114 and k141_17_44 and k141_45_100 and k141_45_102) or (k141_12_114 and k141_45_100 and k141_45_101 and k141_45_97) or (k141_12_114 and k141_17_41 and k141_45_100 and k141_45_101 and k141_45_102) or (k141_12_114 and k141_17_44 and k141_45_100 and k141_45_101 and k141_45_102) or (k141_12_114 and k141_45_100 and k141_45_101 and k141_45_102 and k141_45_97) | -
NADPH Quinone Reductase (Menaquinone-8) | H+ + Menaquinone 8 + NADPH -> Menaquinol 8 + NADP+ | cytosol | - | k141_45_506 | -

Subsystem: Oxidative Phosphorylation